KBase model GCF_000213805.1: Citric Acid Cycle
Organism: Pseudomonas fulva 12-X
3 reactions and 6 genes.
The model file names no subsystems; reactions are grouped by the subsystem or pathway that their identifiers have in BiGG, VMH, KEGG or MetaCyc, so a group may be only a fragment of its pathway.

reaction | equation | compartment | EC | gene rule | PMID
fumarate reductase | Fumarate + 2-Demethylmenaquinol 8 ⇌ Succinate + 2-Demethylmenaquinone 8 | cytosol | 1.3.99.1 | PSEFU_RS12405 or (PSEFU_RS12415 and PSEFU_RS12410) or (PSEFU_RS12400 and PSEFU_RS12405) | -
fumarate reductase | Fumarate + Menaquinol 8 ⇌ Succinate + Menaquinone 8 | cytosol | 1.3.99.1 | PSEFU_RS12405 or (PSEFU_RS12415 and PSEFU_RS12410) or (PSEFU_RS12400 and PSEFU_RS12405) | -
Malate dehydrogenase (menaquinone 8 as acceptor) | L-Malate + Menaquinone 8 → Oxaloacetate + Menaquinol 8 | cytosol | 1.1.99.16 | PSEFU_RS17005 and PSEFU_RS10480 | -